Pathway: Biosynthesis of cofactors - Rhodococcus sp. H-CA8f (part 2 of 2)
KEGG pathway rhoh01240
Organism: Rhodococcus sp. H-CA8f (Prokaryotes > Bacteria > Actinomycetota > Rhodococcus)
The steps and any description are KEGG's general ones. This genome's genes are matched to them by orthology.
Only part of this genome's gene assignments is listed here.

[Menaquinone biosynthesis, chorismate (+ polyprenyl-PP) => menaquinol (module M00116, partly present)]
(5) 2-Succinylbenzoate => 2-Succinylbenzoyl-CoA. ATP + 2-Succinylbenzoate + CoA <=> AMP + Diphosphate + 2-Succinylbenzoyl-CoA (R04030, EC 6.2.1.26). Catalysed by o-succinylbenzoate---CoA ligase: CPI83_20755.
(6) 2-Succinylbenzoyl-CoA => 1,4-Dihydroxy-2-naphthoyl-CoA. 2-Succinylbenzoyl-CoA <=> 1,4-Dihydroxy-2-naphthoyl-CoA + H2O (R07263, EC 4.1.3.36). Catalysed by naphthoate synthase: CPI83_20700.
(7) 1,4-Dihydroxy-2-naphthoyl-CoA => 1,4-Dihydroxy-2-naphthoate. 1,4-Dihydroxy-2-naphthoyl-CoA + H2O <=> 1,4-Dihydroxy-2-naphthoate + CoA (R07262, EC 3.1.2.28). Catalysed by 1,4-dihydroxy-2-naphthoyl-CoA hydrolase: CPI83_14515.
(8) 1,4-Dihydroxy-2-naphthoate + all-trans-Polyprenyl diphosphate => Demethylmenaquinol. all-trans-Polyprenyl diphosphate + 1,4-Dihydroxy-2-naphthoate <=> Demethylmenaquinol + Diphosphate + CO2 (R10757, EC 2.5.1.74). Catalysed by 1,4-dihydroxy-2-naphthoate polyprenyltransferase: CPI83_20780.
(9) Demethylmenaquinol => Menaquinol. Demethylmenaquinol + S-Adenosyl-L-methionine <=> Menaquinol + S-Adenosyl-L-homocysteine (R09736, EC 2.1.1.163). Catalysed by demethylmenaquinone methyltransferase / 2-methoxy-6-polyprenyl-1,4-benzoquinol methylase: CPI83_20655.

[NAD biosynthesis, tryptophan => quinolinate => NAD (module M00912, partly present)]
(1) L-Tryptophan => L-Formylkynurenine. L-Tryptophan + Oxygen <=> L-Formylkynurenine (R00678, EC 1.13.11.11). Catalysed by tryptophan 2,3-dioxygenase: CPI83_24280.
(2) L-Formylkynurenine => L-Kynurenine. L-Formylkynurenine + H2O <=> Formate + L-Kynurenine (R01959, EC 3.5.1.9). Catalysed by arylformamidase: CPI83_02885.
(3) L-Kynurenine => 3-Hydroxy-L-kynurenine. Reaction R01960.
(4) 3-Hydroxy-L-kynurenine => 3-Hydroxyanthranilate. 3-Hydroxy-L-kynurenine + H2O <=> 3-Hydroxyanthranilate + L-Alanine (R02668, EC 3.7.1.3). Catalysed by kynureninase: kynU (CPI83_02890).
(5) 3-Hydroxyanthranilate => 2-Amino-3-carboxymuconate semialdehyde. 3-Hydroxyanthranilate + Oxygen <=> 2-Amino-3-carboxymuconate semialdehyde (R02665, EC 1.13.11.6). Catalysed by 3-hydroxyanthranilate 3,4-dioxygenase: CPI83_26535.
(6) 2-Amino-3-carboxymuconate semialdehyde => Quinolinate. Quinolinate + H2O <=> 2-Amino-3-carboxymuconate semialdehyde (R04293). Non-enzymatic.
(7) Quinolinate => Nicotinate D-ribonucleotide. Reaction R03348 (CPI83_12865), as in step 3 of module M00115.
(8) Nicotinate D-ribonucleotide => Deamino-NAD+. Reaction R03005 (CPI83_11350), as in step 4 of module M00115.
(9) Deamino-NAD+ => NAD+. Reaction R00189 (CPI83_17855), as in step 5 of module M00115.

[De novo pyrimidine biosynthesis, glutamine (+ PRPP) => UMP (module M00051, partly present)]
(1) L-Glutamine => Carbamoyl phosphate. 2 ATP + L-Glutamine + HCO3- + H2O <=> 2 ADP + Orthophosphate + L-Glutamate + Carbamoyl phosphate (R00575, EC 6.3.5.5). Catalysed by carbamoyl-phosphate synthase large subunit: carB (CPI83_15050); carbamoyl-phosphate synthase small subunit: CPI83_15055.
(2) Carbamoyl phosphate => N-Carbamoyl-L-aspartate. Carbamoyl phosphate + L-Aspartate <=> Orthophosphate + N-Carbamoyl-L-aspartate (R01397, EC 2.1.3.2). Catalysed by aspartate carbamoyltransferase catalytic subunit: CPI83_15070.
(3) N-Carbamoyl-L-aspartate => (S)-Dihydroorotate. (S)-Dihydroorotate + H2O <=> N-Carbamoyl-L-aspartate (R01993, EC 3.5.2.3). Catalysed by dihydroorotase: pyrC (CPI83_15065).
(4) (S)-Dihydroorotate => Orotate. (S)-Dihydroorotate + Quinone <=> Orotate + Hydroquinone (R01868, EC 1.3.5.2). Catalysed by dihydroorotate dehydrogenase: CPI83_14005.
(5) Orotate + 5-Phospho-alpha-D-ribose 1-diphosphate => Orotidine 5'-phosphate. Orotidine 5'-phosphate + Diphosphate <=> Orotate + 5-Phospho-alpha-D-ribose 1-diphosphate (R01870, EC 2.4.2.10). Catalysed by orotate phosphoribosyltransferase: CPI83_22205.
(6) Orotidine 5'-phosphate => UMP. Orotidine 5'-phosphate <=> UMP + CO2 (R00965, EC 4.1.1.23). Catalysed by orotidine-5'-phosphate decarboxylase: pyrF (CPI83_15045).

[Thiamine biosynthesis, prokaryotes, AIR (+ DXP/glycine) => TMP/TPP (module M00895, partly present)]
(1) Sulfur-carrier protein => Adenylyl-[sulfur-carrier protein]. Reaction R07459.
(2) Adenylyl-[sulfur-carrier protein] => Thiocarboxy-[sulfur-carrier protein]. Reaction R07461.
(3) New starting compound: Glycine => Iminoglycine. Glycine + Oxygen <=> Iminoglycine + Hydrogen peroxide (R07463, EC 1.4.3.19). Catalysed by glycine oxidase: thiO (CPI83_21785).
(4) 1-Deoxy-D-xylulose 5-phosphate + Iminoglycine + Thiocarboxy-[sulfur-carrier protein] => 2-[(2R,5Z)-2-Carboxy-4-methylthiazol-5(2H)-ylidene]ethyl phosphate. 1-Deoxy-D-xylulose 5-phosphate + Iminoglycine + Thiocarboxy-[sulfur-carrier protein] <=> 2-[(2R,5Z)-2-Carboxy-4-methylthiazol-5(2H)-ylidene]ethyl phosphate + Sulfur-carrier protein + 2 H2O (R10247, EC 2.8.1.10). Catalysed by thiazole synthase: thiG (CPI83_21775).
(5) 2-[(2R,5Z)-2-Carboxy-4-methylthiazol-5(2H)-ylidene]ethyl phosphate => 2-(2-Carboxy-4-methylthiazol-5-yl)ethyl phosphate. Reaction R09977.
(6) New starting compound: Aminoimidazole ribotide => 4-Amino-2-methyl-5-(phosphooxymethyl)pyrimidine. Aminoimidazole ribotide + S-Adenosyl-L-methionine <=> 4-Amino-2-methyl-5-(phosphooxymethyl)pyrimidine + 5'-Deoxyadenosine + L-Methionine + Formate + CO (R03472, EC 4.1.99.17). Catalysed by phosphomethylpyrimidine synthase: CPI83_21745.
(7) 4-Amino-2-methyl-5-(phosphooxymethyl)pyrimidine => 4-Amino-5-hydroxymethyl-2-methylpyrimidine diphosphate. ATP + 4-Amino-2-methyl-5-(phosphooxymethyl)pyrimidine <=> ADP + 4-Amino-5-hydroxymethyl-2-methylpyrimidine diphosphate (R04509, EC 2.7.4.7). Catalysed by hydroxymethylpyrimidine/phosphomethylpyrimidine kinase: thiD (CPI83_21750).
(8) 4-Amino-5-hydroxymethyl-2-methylpyrimidine diphosphate + 2-(2-Carboxy-4-methylthiazol-5-yl)ethyl phosphate => Thiamin monophosphate. 4-Amino-5-hydroxymethyl-2-methylpyrimidine diphosphate + 2-(2-Carboxy-4-methylthiazol-5-yl)ethyl phosphate <=> Thiamin monophosphate + Diphosphate + CO2 (R10712, EC 2.5.1.3). Catalysed by thiamine-phosphate pyrophosphorylase: CPI83_21790.
(9) Thiamin monophosphate => Thiamin diphosphate. ATP + Thiamin monophosphate <=> ADP + Thiamin diphosphate (R00617, EC 2.7.4.16). Catalysed by thiamine-monophosphate kinase: CPI83_17460.

[Pantothenate biosynthesis, valine/L-aspartate => pantothenate (module M00119, partly present)]
(1) L-Valine <=> 3-Methyl-2-oxobutanoic acid. L-Valine + 2-Oxoglutarate <=> 3-Methyl-2-oxobutanoic acid + L-Glutamate (R01214, EC 2.6.1.42). Catalysed by branched-chain amino acid aminotransferase: CPI83_12205.
(2) 3-Methyl-2-oxobutanoic acid => 2-Dehydropantoate. 5,10-Methylenetetrahydrofolate + 3-Methyl-2-oxobutanoic acid + H2O <=> Tetrahydrofolate + 2-Dehydropantoate (R01226, EC 2.1.2.11). Catalysed by 3-methyl-2-oxobutanoate hydroxymethyltransferase: panB (CPI83_12000).
(3) 2-Dehydropantoate => (R)-Pantoate. Reaction R02472.
(4) New starting compound: L-Aspartate => beta-Alanine. L-Aspartate <=> beta-Alanine + CO2 (R00489, EC 4.1.1.11). Catalysed by aspartate 1-decarboxylase: CPI83_25680.
(5) (R)-Pantoate + beta-Alanine => Pantothenate. ATP + (R)-Pantoate + beta-Alanine <=> AMP + Diphosphate + Pantothenate (R02473, EC 6.3.2.1). Catalysed by pantoate--beta-alanine ligase: CPI83_25685.

[Molybdenum cofactor biosynthesis, GTP => molybdenum cofactor (module M00880, partly present)]
(1) GTP => (8S)-3',8-Cyclo-7,8-dihydroguanosine 5'-triphosphate. GTP + S-Adenosyl-L-methionine + Reduced acceptor <=> (8S)-3',8-Cyclo-7,8-dihydroguanosine 5'-triphosphate + 5'-Deoxyadenosine + L-Methionine + Acceptor (R09394, EC 4.1.99.22). Catalysed by GTP 3',8-cyclase: CPI83_17870.
(2) (8S)-3',8-Cyclo-7,8-dihydroguanosine 5'-triphosphate => Precursor Z. (8S)-3',8-Cyclo-7,8-dihydroguanosine 5'-triphosphate + H2O <=> Precursor Z + Diphosphate (R11372, EC 4.6.1.17). Catalysed by cyclic pyranopterin monophosphate synthase: CPI83_17880.
(3) Precursor Z => Molybdopterin. Precursor Z + 2 Thiocarboxy-[sulfur-carrier protein] <=> Molybdopterin + 2 Sulfur-carrier protein (R09395, EC 2.8.1.12). Catalysed by molybdopterin synthase catalytic subunit: CPI83_17885.
(4) Molybdopterin => Adenylated molybdopterin. Reaction R09726.
(5) Adenylated molybdopterin => Molybdoenzyme molybdenum cofactor. Adenylated molybdopterin + Molybdate <=> Molybdoenzyme molybdenum cofactor + AMP + H2O (R09735, EC 2.10.1.1). Catalysed by molybdopterin molybdotransferase: CPI83_08290, CPI83_17875.

[C1-unit interconversion, prokaryotes (module M00140, partly present)]
(1) Tetrahydrofolate => 5,10-Methylenetetrahydrofolate. 5,10-Methylenetetrahydrofolate + Glycine + H2O <=> Tetrahydrofolate + L-Serine (R00945, EC 2.1.2.1). Catalysed by glycine hydroxymethyltransferase: CPI83_09015, CPI83_10620.
(2) 5,10-Methylenetetrahydrofolate <=> 5,10-Methenyltetrahydrofolate. 5,10-Methylenetetrahydrofolate + NADP+ <=> 5,10-Methenyltetrahydrofolate + NADPH (R01220, EC 1.5.1.5). Catalysed by methylenetetrahydrofolate dehydrogenase (NADP+) / methenyltetrahydrofolate cyclohydrolase: CPI83_13360, CPI83_19225.
(3) 5,10-Methenyltetrahydrofolate <=> 10-Formyltetrahydrofolate. 5,10-Methenyltetrahydrofolate + H2O <=> 10-Formyltetrahydrofolate + H+ (R01655, EC 3.5.4.9). Catalysed by methylenetetrahydrofolate dehydrogenase (NADP+) / methenyltetrahydrofolate cyclohydrolase: CPI83_13360, CPI83_19225.
(4) 10-Formyltetrahydrofolate => Tetrahydrofolate. Reaction R00943.

[Further reactions]
* Cobalt-sirohydrochlorin => Cobalt-factor III. Cobalt-sirohydrochlorin + S-Adenosyl-L-methionine <=> Cobalt-factor III + S-Adenosyl-L-homocysteine (R05808, EC 2.1.1.151). Catalysed by precorrin-2 C20-methyltransferase / precorrin-3B C17-methyltransferase: CPI83_14345.
* Cobalt-precorrin 4 => Cobalt-precorrin 5A. Cobalt-precorrin 4 + S-Adenosyl-L-methionine <=> Cobalt-precorrin 5A + S-Adenosyl-L-homocysteine (R05810, EC 2.1.1.271). Catalysed by precorrin-4/cobalt-precorrin-4 C11-methyltransferase: cobM.
* Cobalt-precorrin 5A => Cobalt-precorrin 5B. Cobalt-precorrin 5A + H2O <=> Cobalt-precorrin 5B + Acetaldehyde (R07772, EC 3.7.1.12). Catalysed by cobalt-precorrin 5A hydrolase: CPI83_16835.
* Cobalt-precorrin 6 => Cobalt-dihydro-precorrin 6. Cobalt-precorrin 6 + NADH + H+ <=> Cobalt-dihydro-precorrin 6 + NAD+ (R05812, EC 1.3.1.106). Catalysed by precorrin-6A/cobalt-precorrin-6A reductase: CPI83_14275.
* Cobalt-dihydro-precorrin 6 => Cobalt-precorrin 7. Cobalt-dihydro-precorrin 6 + S-Adenosyl-L-methionine <=> Cobalt-precorrin 7 + S-Adenosyl-L-homocysteine + CO2 (R07774, EC 2.1.1.196). Catalysed by precorrin-6B C5,15-methyltransferase / cobalt-precorrin-6B C5,C15-methyltransferase: CPI83_14265.
* Cobalt-precorrin 7 => Cobalt-precorrin 8. Cobalt-precorrin 7 + S-Adenosyl-L-methionine <=> Cobalt-precorrin 8 + S-Adenosyl-L-homocysteine (R07775, EC 2.1.1.289). Catalysed by precorrin-6B C5,15-methyltransferase / cobalt-precorrin-6B C5,C15-methyltransferase: CPI83_14265.
* Cobalt-precorrin 8 <=> Cobyrinate (R05814, EC 5.4.99.60). Catalysed by precorrin-8X/cobalt-precorrin-8 methylmutase: CPI83_14350.
* Cobyrinate => Cob(II)yrinate a,c diamide. Cobyrinate + 2 L-Glutamine + 2 ATP + 2 H2O <=> Cob(II)yrinate a,c diamide + 2 L-Glutamate + 2 ADP + 2 Orthophosphate (R05815, EC 6.3.5.11). Catalysed by cobyrinic acid a,c-diamide synthase: CPI83_16840.
* 3-Ketoglutaryl-[acp] methyl ester => 3-Hydroxyglutaryl-[acp] methyl ester. 3-Ketoglutaryl-[acp] methyl ester + NADPH + H+ <=> 3-Hydroxyglutaryl-[acp] methyl ester + NADP+ (R10116, EC 1.1.1.100). Catalysed by 3-oxoacyl-[acyl-carrier protein] reductase: CPI83_02780, CPI83_02955, CPI83_04145, CPI83_04290, CPI83_05730, CPI83_06020, CPI83_11635, CPI83_23670.
* 3-Ketopimeloyl-[acp] methyl ester => 3-Hydroxypimeloyl-[acp] methyl ester. 3-Ketopimeloyl-[acp] methyl ester + NADPH + H+ <=> 3-Hydroxypimeloyl-[acp] methyl ester + NADP+ (R10120, EC 1.1.1.100). Catalysed by 3-oxoacyl-[acyl-carrier protein] reductase: CPI83_02780, CPI83_02955, CPI83_04145, CPI83_04290, CPI83_05730, CPI83_06020, CPI83_11635, CPI83_23670.
* 2-Methoxy-6-all-trans-polyprenyl-1,4-benzoquinol => 5-Methoxy-2-methyl-3-(all-trans-polyprenyl)benzene-1,4-diol. S-Adenosyl-L-methionine + 2-Methoxy-6-all-trans-polyprenyl-1,4-benzoquinol <=> S-Adenosyl-L-homocysteine + 5-Methoxy-2-methyl-3-(all-trans-polyprenyl)benzene-1,4-diol (R09737, EC 2.1.1.201). Catalysed by demethylmenaquinone methyltransferase / 2-methoxy-6-polyprenyl-1,4-benzoquinol methylase: CPI83_20655.
* D-Fructose 6-phosphate => D-Mannose 6-phosphate. D-Mannose 6-phosphate <=> D-Fructose 6-phosphate (R00772, EC 5.3.1.8). Catalysed by mannose-6-phosphate isomerase: manA (CPI83_18510).
* D-Mannose 1-phosphate => GDP-mannose. GTP + D-Mannose 1-phosphate <=> Diphosphate + GDP-mannose (R00885, EC 2.7.7.13). Catalysed by mannose-1-phosphate guanylyltransferase: CPI83_18560.
* D-Glucose 1-phosphate => UDP-glucose. UTP + D-Glucose 1-phosphate <=> Diphosphate + UDP-glucose (R00289, EC 2.7.7.9). Catalysed by UTP--glucose-1-phosphate uridylyltransferase: CPI83_08285, CPI83_22680.
* UDP-glucose => UDP-glucuronate. UDP-glucose + H2O + 2 NAD+ <=> UDP-glucuronate + 2 NADH + 2 H+ (R00286, EC 1.1.1.22). Catalysed by UDPglucose 6-dehydrogenase: CPI83_22535, CPI83_22550, CPI83_22610.
* 2-Oxo-3-hydroxy-4-phosphobutanoate <=> O-Phospho-4-hydroxy-L-threonine. O-Phospho-4-hydroxy-L-threonine + 2-Oxoglutarate <=> 2-Oxo-3-hydroxy-4-phosphobutanoate + L-Glutamate (R05085, EC 2.6.1.52). Catalysed by phosphoserine aminotransferase: CPI83_07185.
* Pyridoxine phosphate => Pyridoxal phosphate. Pyridoxine phosphate + Oxygen <=> Hydrogen peroxide + Pyridoxal phosphate (R00278, EC 1.4.3.5). Catalysed by pyridoxamine 5'-phosphate oxidase: pdxH (CPI83_07195), CPI83_08575.
* Thiamin monophosphate => Thiamine. Thiamin monophosphate + H2O <=> Thiamine + Orthophosphate (R02135, EC 3.1.3.1). Catalysed by alkaline phosphatase: CPI83_19325.
* (2S)-2-Phospholactate => (2S)-Lactyl-2-diphospho-5'-guanosine. (2S)-2-Phospholactate + GTP <=> (2S)-Lactyl-2-diphospho-5'-guanosine + Diphosphate (R09397, EC 2.7.7.68). Catalysed by 2-phospho-L-lactate/phosphoenolpyruvate guanylyltransferase: cofC (CPI83_17485).
* (2S)-Lactyl-2-diphospho-5'-guanosine + 7,8-Didemethyl-8-hydroxy-5-deazariboflavin => Coenzyme F420-0. 7,8-Didemethyl-8-hydroxy-5-deazariboflavin + (2S)-Lactyl-2-diphospho-5'-guanosine <=> Coenzyme F420-0 + GMP (R09398, EC 2.7.8.28). Catalysed by LPPG:FO 2-phospho-L-lactate transferase: CPI83_18540.
* (2R)-O-Phospho-3-sulfolactate => (2R)-3-Sulfolactate. (2R)-O-Phospho-3-sulfolactate + H2O <=> (2R)-3-Sulfolactate + Orthophosphate (R05789, EC 3.1.3.71). Catalysed by 2-phosphosulfolactate phosphatase: CPI83_01915.
* 3-Aminopropanal => beta-Alanine. 3-Aminopropanal + NAD+ + H2O <=> beta-Alanine + NADH + H+ (R00904, EC 1.2.1.3). Catalysed by aldehyde dehydrogenase (NAD+): CPI83_13165, CPI83_23760, CPI83_26290.
* 8-Amino-7-(carboxyamino)nonanoate => Dethiobiotin. 8-Amino-7-(carboxyamino)nonanoate + ATP <=> Dethiobiotin + ADP + Orthophosphate (R12934, EC 6.3.3.3). Catalysed by dethiobiotin synthetase: CPI83_12750.
* L-Glutamate => gamma-L-Glutamyl-L-cysteine. ATP + L-Glutamate + L-Cysteine <=> ADP + Orthophosphate + gamma-L-Glutamyl-L-cysteine (R00894, EC 6.3.2.2). Catalysed by glutamate---cysteine ligase: egtA (CPI83_08630).
* D-Ribose 5-phosphate + D-Glyceraldehyde 3-phosphate + L-Glutamine => Pyridoxal phosphate. D-Ribose 5-phosphate + D-Glyceraldehyde 3-phosphate + L-Glutamine <=> Pyridoxal phosphate + L-Glutamate + 3 H2O + Orthophosphate (R10089, EC 4.3.3.6). Catalysed by pyridoxal 5'-phosphate synthase pdxS subunit: CPI83_15530; pyridoxal 5'-phosphate synthase pdxT subunit: CPI83_15495.
* Chorismate => 4-Amino-4-deoxychorismate. Chorismate + L-Glutamine <=> 4-Amino-4-deoxychorismate + L-Glutamate (R01716, EC 2.6.1.85). Catalysed by para-aminobenzoate synthetase component II: CPI83_28765; para-aminobenzoate synthetase: pabB (CPI83_19935), pabB (CPI83_30305).
* 4-Amino-4-deoxychorismate => 4-Aminobenzoate. 4-Amino-4-deoxychorismate <=> 4-Aminobenzoate + Pyruvate (R05553, EC 4.1.3.38). Catalysed by 4-amino-4-deoxychorismate lyase: CPI83_06130.
* Phylloquinone => Phylloquinol. Phylloquinone + NADH + H+ <=> Phylloquinol + NAD+ (R03816, EC 1.6.5.2). Catalysed by NAD(P)H dehydrogenase (quinone): CPI83_19385; NAD(P)H dehydrogenase (quinone): CPI83_07980, CPI83_21470.
* Heme => Heme O. Heme + H2O + trans,trans-Farnesyl diphosphate <=> Heme O + Diphosphate (R07411, EC 2.5.1.141). Catalysed by heme o synthase: CPI83_14835.
* Heme O => Heme A. Heme O + H2O + 2 Acceptor <=> Heme A + 2 Reduced acceptor (R07412, EC 1.17.99.9). Catalysed by heme a synthase: CPI83_14820.
* GTP => 7,8-Dihydroneopterin 3'-triphosphate. GTP + H2O <=> 7,8-Dihydroneopterin 3'-triphosphate + Formate (R00424, EC 3.5.4.16). Catalysed by GTP cyclohydrolase IA: folE.
* 4-Methyl-5-(2-phosphooxyethyl)thiazole + 4-Amino-5-hydroxymethyl-2-methylpyrimidine diphosphate => Thiamin monophosphate. 4-Amino-5-hydroxymethyl-2-methylpyrimidine diphosphate + 4-Methyl-5-(2-phosphooxyethyl)thiazole <=> Diphosphate + Thiamin monophosphate (R03223, EC 2.5.1.3). Catalysed by thiamine-phosphate pyrophosphorylase: CPI83_21790.
* Menaquinone => Menaquinol. Menaquinone + H+ + NADH <=> Menaquinol + NAD+ (R02964, EC 1.6.5.2). Catalysed by NAD(P)H dehydrogenase (quinone): CPI83_19385; NAD(P)H dehydrogenase (quinone): CPI83_07980, CPI83_21470.
* NAD+ => NADP+. ATP + NAD+ <=> ADP + NADP+ (R00104, EC 2.7.1.23). Catalysed by NAD+ kinase: CPI83_13710.
* Dihydrofolate <=> Folate. Dihydrofolate + NAD+ <=> Folate + NADH + H+ (R02235, EC 1.5.1.3). Catalysed by dihydrofolate reductase: CPI83_07925.
* Folate => Tetrahydrofolate. Tetrahydrofolate + 2 NAD+ <=> Folate + 2 NADH + 2 H+ (R00937, EC 1.5.1.3). Catalysed by dihydrofolate reductase: CPI83_07925.
* Tetrahydrofolate <=> THF-L-glutamate. ATP + Tetrahydrofolate + L-Glutamate <=> ADP + Orthophosphate + THF-L-glutamate (R00942, EC 6.3.2.17). Catalysed by dihydrofolate synthase / folylpolyglutamate synthase: CPI83_11240.
* Folate => Tetrahydrofolate. Tetrahydrofolate + 2 NADP+ <=> Folate + 2 NADPH + 2 H+ (R00940, EC 1.5.1.3). Catalysed by dihydrofolate reductase: CPI83_07925.
* Dihydrofolate <=> Folate. Dihydrofolate + NADP+ <=> Folate + NADPH + H+ (R02236, EC 1.5.1.3). Catalysed by dihydrofolate reductase: CPI83_07925.
* Thiamine => 5-(2-Hydroxyethyl)-4-methylthiazole + 4-Amino-5-hydroxymethyl-2-methylpyrimidine. Thiamine + H2O <=> 4-Amino-5-hydroxymethyl-2-methylpyrimidine + 5-(2-Hydroxyethyl)-4-methylthiazole + H+ (R02133, EC 3.5.99.2). Catalysed by thiaminase (transcriptional activator TenA): CPI83_03900, CPI83_10210.
* 4-Amino-5-hydroxymethyl-2-methylpyrimidine => 4-Amino-2-methyl-5-(phosphooxymethyl)pyrimidine. ATP + 4-Amino-5-hydroxymethyl-2-methylpyrimidine <=> ADP + 4-Amino-2-methyl-5-(phosphooxymethyl)pyrimidine (R03471, EC 2.7.1.49). Catalysed by hydroxymethylpyrimidine/phosphomethylpyrimidine kinase: thiD.
* 5-(2-Hydroxyethyl)-4-methylthiazole => 4-Methyl-5-(2-phosphooxyethyl)thiazole. ATP + 5-(2-Hydroxyethyl)-4-methylthiazole <=> ADP + 4-Methyl-5-(2-phosphooxyethyl)thiazole (R04448, EC 2.7.1.50). Catalysed by hydroxyethylthiazole kinase: CPI83_12055.
* Enzyme N6-(dihydrolipoyl)lysine <=> Enzyme N6-(lipoyl)lysine. Enzyme N6-(dihydrolipoyl)lysine + NAD+ <=> Enzyme N6-(lipoyl)lysine + NADH + H+ (R07618, EC 1.8.1.4). Catalysed by dihydrolipoyl dehydrogenase: lpdA (CPI83_00390), lpdA (CPI83_05145), lpdA (CPI83_07300), lpdA (CPI83_21485).
* Pyridoxal <=> Pyridoxal phosphate. ATP + Pyridoxal <=> ADP + Pyridoxal phosphate (R00174, EC 2.7.1.35). Catalysed by pyridoxine kinase: thiD (CPI83_13875).
* L-Methionine => S-Adenosyl-L-methionine. Orthophosphate + Diphosphate + S-Adenosyl-L-methionine <=> ATP + L-Methionine + H2O (R00177, EC 2.5.1.6). Catalysed by S-adenosylmethionine synthetase: CPI83_15015.
* Nicotinamide => Nicotinate. Nicotinamide + H2O <=> Nicotinate + Ammonia (R01268, EC 3.5.1.19). Catalysed by nicotinamidase/pyrazinamidase: CPI83_10775.
* Nicotinate => Nicotinate D-ribonucleotide. Nicotinate D-ribonucleotide + Diphosphate + ADP + Orthophosphate <=> Nicotinate + 5-Phospho-alpha-D-ribose 1-diphosphate + ATP + H2O + H+ (R01724, EC 6.3.4.21). Catalysed by nicotinate phosphoribosyltransferase: CPI83_10780.
* Cob(I)alamin => Cobamide coenzyme. ATP + Cob(I)alamin <=> Triphosphate + Cobamide coenzyme (R01492, EC 2.5.1.17). Catalysed by cob(I)alamin adenosyltransferase: CPI83_10680; cob(I)alamin adenosyltransferase: cobO.
* Pyridoxine <=> Pyridoxine phosphate. ATP + Pyridoxine <=> ADP + Pyridoxine phosphate (R01909, EC 2.7.1.35). Catalysed by pyridoxine kinase: thiD.
* 3-(4-Hydroxyphenyl)pyruvate => Homogentisate. 3-(4-Hydroxyphenyl)pyruvate + Oxygen <=> Homogentisate + CO2 (R02521, EC 1.13.11.27). Catalysed by 4-hydroxyphenylpyruvate dioxygenase: hppD (CPI83_05010).
* L-Cysteine => [Enzyme]-S-sulfanylcysteine. [Enzyme]-cysteine + L-Cysteine <=> [Enzyme]-S-sulfanylcysteine + L-Alanine (R07460, EC 2.8.1.7). Catalysed by cysteine desulfurase: CPI83_08620, CPI83_17680.
* Reduced FMN => Dimethylbenzimidazole. Reduced FMN + Oxygen <=> Dimethylbenzimidazole + D-Erythrose 4-phosphate + H2O (R09083, EC 1.13.11.79). Catalysed by 5,6-dimethylbenzimidazole synthase: bluB (CPI83_17895).
* Octanoic acid => [Lipoyl-carrier protein E2]-N6-octanoyl-L-lysine. ATP + Octanoic acid + Lipoyl-carrier protein E2 <=> [Lipoyl-carrier protein E2]-N6-octanoyl-L-lysine + AMP + Diphosphate (R12429, EC 6.3.1.20). Catalysed by lipoate---protein ligase: CPI83_16490.
* 7,8-Dihydrobiopterin => Tetrahydrobiopterin. Tetrahydrobiopterin + NADP+ <=> 7,8-Dihydrobiopterin + NADPH + H+ (R11765, EC 1.5.1.3). Catalysed by dihydrofolate reductase: CPI83_07925.
* THF-polyglutamate <=> THF-polyglutamate. ATP + THF-polyglutamate(n) + L-Glutamate <=> ADP + Orthophosphate + THF-polyglutamate(n+1) (R04241, EC 6.3.2.17). Catalysed by dihydrofolate synthase / folylpolyglutamate synthase: CPI83_11240.

[Modules complete in this genome]
* Tetrahydrofolate biosynthesis, GTP => THF (M00126)
* Adenine ribonucleotide biosynthesis, IMP => ADP,ATP (M00049)
* Pyrimidine ribonucleotide biosynthesis, UMP => UDP/UTP,CDP/CTP (M00052)
* NAD biosynthesis, aspartate => quinolinate => NAD (M00115)
* Coenzyme A biosynthesis, pantothenate => CoA (M00120)
* Cobalamin biosynthesis, cobyrinate a,c-diamide => cobalamin (M00122)
* Biotin biosynthesis, pimeloyl-ACP/CoA => biotin (M00123)
* Siroheme biosynthesis, glutamyl-tRNA => siroheme (M00846)
* Lipoic acid biosynthesis, plants and bacteria, octanoyl-ACP => dihydrolipoyl-E2/H (M00881)
* Heme biosynthesis, bacteria, glutamyl-tRNA => coproporphyrin III => heme (M00926)
* Pyridoxal phosphate biosynthesis, R5P + glyceraldehyde-3P + glutamine => pyridoxal-P (M00916)
